Alanine and aspartate metabolism in Parascardovia denticolens IPLA 20019
Subsystem of AGORA2 Parascardovia denticolens IPLA 20019, a genome-scale metabolic model of Parascardovia denticolens IPLA 20019, version 2.01. It holds 5 reactions and 6 genes.
Reactions are grouped by the subsystem they have in other AGORA2 strains.

- L-alanine ⇌ D-alanine in the cytoplasm. Alanine Racemase (EC 5.1.1.1), encoded by A200_RS03995.
- 2 D-alanine + ATP → ADP + D-Alanyl-D-alanine + H+ + phosphate in the cytoplasm. D-alanine--D-alanine ligase (EC 6.3.2.4), no gene assigned.
- L-aspartate + ATP + L-citrulline → AMP + N(omega)-(L-Arginino)succinate + H+ + Diphosphate in the cytoplasm. Argininosuccinate Synthase (EC 6.3.4.5), encoded by A200_RS07340.
- N(omega)-(L-Arginino)succinate ⇌ L-arginine + Fumarate in the cytoplasm. Argininosuccinate Lyase (EC 4.3.2.1), encoded by A200_RS07345.
- 2-Oxoglutarate + L-aspartate ⇌ L-glutamate + Oxaloacetate in the cytoplasm. Aspartate Transaminase (EC 2.6.1.1), encoded by A200_RS07135 or A200_RS00720 or A200_RS01840.

Genes: A200_RS03995, A200_RS07345, A200_RS07340, A200_RS07135, A200_RS00720, A200_RS01840